Purine metabolism in an organism or community that the file does not name
Subsystem of GCF_964241105.1 (pascalaldo/bigg_models_data), a genome-scale metabolic model of an organism or community that the file does not name. It holds 8 reactions and 4 genes.
The model file names no subsystems; reactions are grouped by the subsystem or pathway that their identifiers have in BiGG, VMH, KEGG or MetaCyc, so a group may be only a fragment of its pathway.

reaction | equation | compartment | EC | gene rule | PMID
AGPOP: DGTP:pyruvate 2-O-phosphotransferase, cytosol | DGDP + H+ + Phosphoenolpyruvate -> DGTP + Pyruvate | cytosol | 2.7.1.40 | CLOINNGCF_964241105_13260 | -
ANTDR | ATP + Reduced FMN -> DATP + FMN C17H19N4O9P + H2O | cytosol | - | CLOINNGCF_964241105_09445 | -
ATAH_1 | Allantoate + H2O <-> (-)-Ureidoglycolate + Urea | cytosol | - | - | -
GDPDPKE | ATP + GTP + 6 H+ -> AMP + PppGpp | cytosol | - | CLOINNGCF_964241105_02190 | -
PPGPPDPE | H2O + PppGpp -> GTP + 7 H+ + Diphosphate | cytosol | - | CLOINNGCF_964241105_02190 | -
NDPK9: Nucleoside diphosphate kinase  ATPIDP | ATP + IDP <-> ADP + ITP | cytosol | 2.7.4.6 | CLOINNGCF_964241105_16505 | -
RNTR2_2 | Reduced FMN + GTP -> DGTP + FMN C17H19N4O9P + H2O | cytosol | - | CLOINNGCF_964241105_09445 | -
r0280: DATP:pyruvate O2-phosphotransferase Purine metabolism EC:2.7.1.40 | DADP + H+ + Phosphoenolpyruvate -> DATP + Pyruvate | cytosol | 2.7.1.40 | CLOINNGCF_964241105_13260 | -

Genes: CLOINNGCF_964241105_13260, CLOINNGCF_964241105_09445, CLOINNGCF_964241105_02190, CLOINNGCF_964241105_16505